One subsystem of SRR9206456.asm1 (Gibbons-Lab/2021_microbiome_course_data), a genome-scale metabolic model of an organism or community that the file does not name: 3 reactions and 5 genes.
The model file names no subsystems; reactions are grouped by the subsystem or pathway that their identifiers have in BiGG, VMH, KEGG or MetaCyc, so a group may be only a fragment of its pathway.

1. 2-oxoglutarate synthase (rev), EC 1.2.7.3
   2-Oxoglutarate + Coenzyme A + Oxidized ferredoxin -> H+ + CO2 + Reduced ferredoxin + Succinyl-CoA  (cytosol)
   Genes: k141_90_7 and k141_90_8
   MetaNetX MNXR102196

2. Pyruvate carboxylase, EC 6.4.1.1
   ATP + Bicarbonate + Pyruvate -> ADP + H+ + Oxaloacetate + Phosphate  (cytosol)
   Genes: k141_44_39
   Rhea 20844, 20845; KEGG R00344; MetaNetX MNXR102391

3. Pyruvate dehydrogenase (dihydrolipoamide dehydrogenase) reversible, EC 1.8.1.4
   Dihydrolipoamide + Nicotinamide adenine dinucleotide -> H+ + Lipoamide + Nicotinamide adenine dinucleotide - reduced  (cytosol)
   Genes: k141_28_1 or k141_35_4
   Rhea 33059, 33060; KEGG R01698; MetaNetX MNXR100066

Genes: k141_90_7, k141_90_8, k141_44_39, k141_28_1, k141_35_4

Subsystem: TCA cycle